output_pathwaytools_LF82 (PaulineGHG/aucomana), a genome-scale metabolic model of an organism or community that the file does not name: subsystems with one or two reactions (part 3 of 5)

trehalose degradation I (low osmolarity)
- α,α-trehalose 6-phosphate + H2O → D-glucopyranose 6-phosphate + D-glucopyranose in the cytosol. Trehalose-6-phosphate hydrolase, encoded by LF82_2299.
- D-glucopyranose + ATP → D-glucopyranose 6-phosphate + ADP + H+ in the cytosol. glucokinase, encoded by LF82_0842.

trehalose degradation V
- D-glucopyranose + ATP → D-glucopyranose 6-phosphate + ADP + H+ in the cytosol. glucokinase, encoded by LF82_0842.
- α-D-glucopyranose 1-phosphate ⇌ D-glucopyranose 6-phosphate in the cytosol. Phosphoglucomutase, encoded by LF82_1632.

trehalose degradation II (cytosolic)
- D-glucopyranose + ATP → D-glucopyranose 6-phosphate + ADP + H+ in the cytosol. glucokinase, encoded by LF82_0842.
- α,α-trehalose + H2O → β-D-glucopyranose + α-D-glucopyranose in the cytosol. Periplasmic trehalase, encoded by (LF82_2297) or (LF82_2300).

GDP-glucose biosynthesis
- D-glucopyranose + ATP → D-glucopyranose 6-phosphate + ADP + H+ in the cytosol. glucokinase, encoded by LF82_0842.
- α-D-glucopyranose 1-phosphate ⇌ D-glucopyranose 6-phosphate in the cytosol. Phosphoglucomutase, encoded by LF82_1632.

D-gluconate degradation
- ATP + D-gluconate → H+ + D-gluconate 6-phosphate + ADP in the cytosol. Thermosensitive gluconokinase, encoded by (LF82_0908) or (LF82_1090).

sorbitol biosynthesis II
- D-glucono-1,5-lactone + H2O → H+ + D-gluconate in the cytosol. D-Glucono-1,5-lactone lactonohydrolase, no gene assigned.
- ATP + D-gluconate → H+ + D-gluconate 6-phosphate + ADP in the cytosol. Thermosensitive gluconokinase, encoded by (LF82_0908) or (LF82_1090).

glucose degradation (oxidative)
- D-glucono-1,5-lactone + H2O → H+ + D-gluconate in the cytosol. D-Glucono-1,5-lactone lactonohydrolase, no gene assigned.
- a ubiquinone [cytosol] + D-glucopyranose [extracellular] → an ubiquinol [cytosol] + D-glucono-1,5-lactone [extracellular]. Quinoprotein glucose dehydrogenase, encoded by LF82_0815.

N-acetylglucosamine degradation I
- α-D-glucosamine 6-phosphate + H2O ⇌ β-D-fructofuranose 6-phosphate + ammonium in the cytosol. glucosamine-6-phosphate deaminase, encoded by LF82_1440.
- N-acetyl-D-glucosamine 6-phosphate + H2O → D-glucosamine 6-phosphate + acetate in the cytosol. N-acetylglucosamine-6-phosphate deacetylase, encoded by LF82_1439.

L-glutamine degradation II
- H+ + L-glutamine + 2-oxoglutarate + NADPH → 2 L-glutamate + NADP+ in the cytosol. glutamate synthase [NadPH], encoded by (LF82_0877) or (LF82_0876).

L-asparagine biosynthesis III (tRNA-dependent)
- L-glutamine + H2O → L-glutamate + ammonium in the cytosol. CTP synthase, encoded by (LF82_0876) or (LF82_1002) or (LF82_1004) or (LF82_1796) or (LF82_0877) or (LF82_0953) or (LF82_3564) or (LF82_2553) or (LF82_0265) or (LF82_0166) or (LF82_0266).

L-glutamine degradation I
- L-glutamine + H2O → L-glutamate + ammonium in the cytosol. CTP synthase, encoded by (LF82_0876) or (LF82_1002) or (LF82_1004) or (LF82_1796) or (LF82_0877) or (LF82_0953) or (LF82_3564) or (LF82_2553) or (LF82_0265) or (LF82_0166) or (LF82_0266).

glutaminyl-tRNAgln biosynthesis via transamidation
- L-glutamine + H2O → L-glutamate + ammonium in the cytosol. CTP synthase, encoded by (LF82_0876) or (LF82_1002) or (LF82_1004) or (LF82_1796) or (LF82_0877) or (LF82_0953) or (LF82_3564) or (LF82_2553) or (LF82_0265) or (LF82_0166) or (LF82_0266).

L-glutamate biosynthesis I
- L-glutamine + H2O → L-glutamate + ammonium in the cytosol. CTP synthase, encoded by (LF82_0876) or (LF82_1002) or (LF82_1004) or (LF82_1796) or (LF82_0877) or (LF82_0953) or (LF82_3564) or (LF82_2553) or (LF82_0265) or (LF82_0166) or (LF82_0266).
- NADP+ + L-glutamate + H2O ⇌ H+ + ammonium + 2-oxoglutarate + NADPH in the cytosol. glutamate synthase [NadPH], encoded by (LF82_0877) or (LF82_0876) or (LF82_0823).

L-glutamine biosynthesis I
- ammonium + L-glutamate + ATP → H+ + L-glutamine + ADP + phosphate in the cytosol. glutamine synthetase, encoded by LF82_0846.

ammonia assimilation cycle I
- ammonium + L-glutamate + ATP → H+ + L-glutamine + ADP + phosphate in the cytosol. glutamine synthetase, encoded by LF82_0846.

ammonia assimilation cycle II
- ammonium + L-glutamate + ATP → H+ + L-glutamine + ADP + phosphate in the cytosol. glutamine synthetase, encoded by LF82_0846.

glutathione-peroxide redox reactions
- glutathione disulfide + NADPH + H+ → 2 glutathione + NADP+ in the cytosol. glutathione reductase, encoded by LF82_0914.

glutathione biosynthesis
- L-glutamate + ATP + L-cysteine → γ-L-glutamyl-L-cysteine + ADP + phosphate + H+ in the cytosol. glutamate--cysteine ligase, encoded by LF82_0930.
- ATP + glycine + γ-L-glutamyl-L-cysteine → glutathione + ADP + phosphate + H+ in the cytosol. glutathione synthetase, encoded by LF82_0931.

homoglutathione biosynthesis
- L-glutamate + ATP + L-cysteine → γ-L-glutamyl-L-cysteine + ADP + phosphate + H+ in the cytosol. glutamate--cysteine ligase, encoded by LF82_0930.

ergothioneine biosynthesis I (bacteria)
- L-glutamate + ATP + L-cysteine → γ-L-glutamyl-L-cysteine + ADP + phosphate + H+ in the cytosol. glutamate--cysteine ligase, encoded by LF82_0930.

GABA shunt
- H+ + L-glutamate → CO2 + 4-aminobutanoate in the cytosol. glutamate decarboxylase alpha, encoded by (LF82_0786) or (LF82_0785).

L-glutamate degradation IX (via 4-aminobutanoate)
- H+ + L-glutamate → CO2 + 4-aminobutanoate in the cytosol. glutamate decarboxylase alpha, encoded by (LF82_0786) or (LF82_0785).

L-glutamate biosynthesis III
- NADP+ + L-glutamate + H2O ⇌ H+ + ammonium + 2-oxoglutarate + NADPH in the cytosol. glutamate synthase [NadPH], encoded by (LF82_0877) or (LF82_0876) or (LF82_0823).

L-ornithine biosynthesis II
- L-glutamate + ATP → γ-L-glutamyl 5-phosphate + ADP in the cytosol. glutamate 5-kinase, encoded by LF82_1727.
- γ-L-glutamyl 5-phosphate + NADPH + H+ → NADP+ + L-glutamate-5-semialdehyde + phosphate in the cytosol. Gamma-glutamyl phosphate reductase, encoded by LF82_1726.

glycerol degradation II
- glycerol + NAD+ ⇌ H+ + dihydroxyacetone + NADH in the cytosol. glycerol dehydrogenase, encoded by (LF82_725) or (LF82_0835).

glycerol degradation I
- glycerol + ATP ⇌ H+ + sn-glycerol 3-phosphate + ADP in the cytosol. glycerol kinase, encoded by LF82_0870.
- an electron-transfer quinone + sn-glycerol 3-phosphate → an electron-transfer quinol + glycerone phosphate in the cytosol. aerobic glycerol-3-phosphate dehydrogenase, encoded by LF82_0866.

ethylene glycol degradation
- ethylene glycol + NAD+ ⇌ glycolaldehyde + NADH + H+ in the cytosol. Lactaldehyde reductase, encoded by LF82_0772.

glycolate and glyoxylate degradation II
- an oxidized unknown electron carrier + glycolate → a reduced unknown two electron carrier + glyoxylate in the cytosol. glycolate oxidase, encoded by (LF82_0831) or (LF82_0833) or (LF82_0832).
- glyoxylate + acetyl-CoA + H2O → H+ + (S)-malate + coenzyme A in the cytosol. Malate synthase A, encoded by (LF82_0829) or (LF82_0013).

glycolate and glyoxylate degradation III
- an oxidized unknown electron carrier + glycolate → a reduced unknown two electron carrier + glyoxylate in the cytosol. glycolate oxidase, encoded by (LF82_0831) or (LF82_0833) or (LF82_0832).

glycerophosphodiester degradation
- a glycerophosphodiester + H2O → an alcohol + sn-glycerol 3-phosphate + H+ in the cytosol. glycerophosphoryl diester phosphodiesterase, encoded by (LF82_0871) or (LF82_2363).
- an electron-transfer quinone + sn-glycerol 3-phosphate → an electron-transfer quinol + glycerone phosphate in the cytosol. aerobic glycerol-3-phosphate dehydrogenase, encoded by LF82_0866.

glycine biosynthesis I
- L-serine + a tetrahydrofolate ⇌ a 5,10-methylenetetrahydrofolate + glycine + H2O in the cytosol. Serine hydroxymethyltransferase, encoded by LF82_0891.

folate polyglutamylation
- L-serine + a tetrahydrofolate ⇌ a 5,10-methylenetetrahydrofolate + glycine + H2O in the cytosol. Serine hydroxymethyltransferase, encoded by LF82_0891.

glycine betaine degradation II (mammalian)
- L-serine + a tetrahydrofolate ⇌ a 5,10-methylenetetrahydrofolate + glycine + H2O in the cytosol. Serine hydroxymethyltransferase, encoded by LF82_0891.

methylglyoxal degradation I
- (R)-S-lactoylglutathione ⇌ glutathione + methylglyoxal in the cytosol. Lactoylglutathione lyase, encoded by LF82_0861.
- (R)-S-lactoylglutathione + H2O → H+ + glutathione + (R)-lactate in the cytosol. hydroxyacylglutathione hydrolase, encoded by LF82_0862.

PWY-5386-1
- (R)-S-lactoylglutathione ⇌ glutathione + methylglyoxal in the cytosol. Lactoylglutathione lyase, encoded by LF82_0861.
- (R)-S-lactoylglutathione + H2O → H+ + glutathione + (R)-lactate in the cytosol. hydroxyacylglutathione hydrolase, encoded by LF82_0862.

6-hydroxymethyl-dihydropterin diphosphate biosynthesis I
- GTP + H2O → H+ + formate + 7,8-dihydroneopterin 3'-triphosphate in the cytosol. GTP cyclohydrolase I, encoded by LF82_0725.
- D-erythro-7,8-dihydroneopterin → 6-(hydroxymethyl)-7,8-dihydropterin + glycolaldehyde in the cytosol. Dihydroneopterin aldolase, encoded by LF82_0722.

6-hydroxymethyl-dihydropterin diphosphate biosynthesis IV (Plasmodium)
- GTP + H2O → H+ + formate + 7,8-dihydroneopterin 3'-triphosphate in the cytosol. GTP cyclohydrolase I, encoded by LF82_0725.

preQ0 biosynthesis
- GTP + H2O → H+ + formate + 7,8-dihydroneopterin 3'-triphosphate in the cytosol. GTP cyclohydrolase I, encoded by LF82_0725.

6-hydroxymethyl-dihydropterin diphosphate biosynthesis III (Chlamydia)
- 3 H2O + GTP → 2 H+ + diphosphate + 2,5-diamino-6-(5-phospho-D-ribosylamino)pyrimidin-4(3H)-one + formate in the cytosol. GTP cyclohydrolase-2, encoded by LF82_1877.
- D-erythro-7,8-dihydroneopterin → 6-(hydroxymethyl)-7,8-dihydropterin + glycolaldehyde in the cytosol. Dihydroneopterin aldolase, encoded by LF82_0722.

toxoflavin biosynthesis
- 3 H2O + GTP → 2 H+ + diphosphate + 2,5-diamino-6-(5-phospho-D-ribosylamino)pyrimidin-4(3H)-one + formate in the cytosol. GTP cyclohydrolase-2, encoded by LF82_1877.

guanine and guanosine salvage III
- guanosine + ATP → H+ + GMP + ADP in the cytosol. Inosine-guanosine kinase, encoded by LF82_0936.

guanine and guanosine salvage II
- guanine + 5-phospho-α-D-ribose 1-diphosphate → GMP + diphosphate in the cytosol. hypoxanthine phosphoribosyltransferase, encoded by (LF82_1031) or (LF82_0920).

guanine and guanosine salvage
- guanosine + phosphate ⇌ guanine + α-D-ribose-1-phosphate in the cytosol. Purine nucleoside phosphorylase deoD-type, encoded by LF82_0467.
- guanine + 5-phospho-α-D-ribose 1-diphosphate → GMP + diphosphate in the cytosol. hypoxanthine phosphoribosyltransferase, encoded by (LF82_1031) or (LF82_0920).

6-hydroxymethyl-dihydropterin diphosphate biosynthesis II (Methanocaldococcus)
- D-erythro-7,8-dihydroneopterin → 6-(hydroxymethyl)-7,8-dihydropterin + glycolaldehyde in the cytosol. Dihydroneopterin aldolase, encoded by LF82_0722.

tetrahydromethanopterin biosynthesis
- D-erythro-7,8-dihydroneopterin → 6-(hydroxymethyl)-7,8-dihydropterin + glycolaldehyde in the cytosol. Dihydroneopterin aldolase, encoded by LF82_0722.

heme a biosynthesis
- protoheme + (2E,6E)-farnesyl diphosphate + H2O → ferroheme o + diphosphate in the cytosol. heme o biosynthesis, encoded by LF82_0408.

3,8-divinyl-chlorophyllide a biosynthesis II (anaerobic)
- uroporphyrinogen-III + 4 H+ → coproporphyrinogen III + 4 CO2 in the cytosol. Uroporphyrinogen decarboxylase, encoded by LF82_0979.
- 2 S-adenosyl-L-methionine + coproporphyrinogen III → protoporphyrinogen IX + 2 CO2 + 2 L-methionine + 2 5'-deoxyadenosine in the cytosol. oxygen independent coproporphyrinogen III oxidase, encoded by (LF82_0984) or (LF82_543).

acyl carrier protein activation
- all apo-acyl carrier proteins + coenzyme A → adenosine 3',5'-bisphosphate + all holo-acyl carrier proteins + H+ in the cytosol. 4'-phosphopantetheinyl transferase acpT, encoded by (LF82_0023) or (LF82_0022).

S-adenosyl-L-methionine cycle II
- 5-methyltetrahydropteroyl tri-L-glutamate + L-homocysteine → tetrahydropteroyl tri-L-glutamate + L-methionine in the cytosol. Methionine synthase, encoded by LF82_1323.
- ATP + H2O + L-methionine → S-adenosyl-L-methionine + phosphate + diphosphate in the cytosol. S-adenosylmethionine synthetase, encoded by LF82_1326.

L-methionine biosynthesis III
- 5-methyltetrahydropteroyl tri-L-glutamate + L-homocysteine → tetrahydropteroyl tri-L-glutamate + L-methionine in the cytosol. Methionine synthase, encoded by LF82_1323.
- L-homocysteine + a 5-methyltetrahydrofolate → L-methionine + a tetrahydrofolate in the cytosol. Methionine synthase, encoded by LF82_1323.

L-methionine salvage from L-homocysteine
- L-homocysteine + a 5-methyltetrahydrofolate → L-methionine + a tetrahydrofolate in the cytosol. Methionine synthase, encoded by LF82_1323.

L-threonine biosynthesis
- L-homoserine + ATP → H+ + O-phospho-L-homoserine + ADP in the cytosol. Homoserine kinase, encoded by LF82_2260.
- O-phospho-L-homoserine + H2O → phosphate + L-threonine in the cytosol. Threonine synthase, encoded by LF82_2261.

mono-trans, poly-cis decaprenyl phosphate biosynthesis
- isopentenyl diphosphate ⇌ prenyl diphosphate in the cytosol. Isopentenyl-diphosphate Delta-isomerase, encoded by LF82_1088.

salicylate biosynthesis I
- chorismate ⇌ isochorismate in the cytosol. Isochorismate synthase entC, encoded by (LF82_1315) or (LF82_0565).

Kdo transfer to lipid IVA II
- CMP-3-deoxy-β-D-manno-octulosonate + lipid IVA (E. coli) → α-Kdo-(2→6)-lipid IVA (E. coli) + CMP + H+ in the cytosol. 3-deoxy-D-manno-octulosonic-acid transferase, encoded by LF82_2419.

Kdo transfer to lipid IVA I
- CMP-3-deoxy-β-D-manno-octulosonate + lipid IVA (E. coli) → α-Kdo-(2→6)-lipid IVA (E. coli) + CMP + H+ in the cytosol. 3-deoxy-D-manno-octulosonic-acid transferase, encoded by LF82_2419.

Entner-Doudoroff shunt
- D-gluconate 6-phosphate → H2O + 2-dehydro-3-deoxy-D-gluconate 6-phosphate in the cytosol. Phosphogluconate dehydratase, encoded by LF82_0547.
- 2-dehydro-3-deoxy-D-gluconate 6-phosphate → pyruvate + D-glyceraldehyde 3-phosphate in the cytosol. KHG/KDPG aldolase, encoded by LF82_0546.

D-glucosaminate degradation
- 2-dehydro-3-deoxy-D-gluconate 6-phosphate → pyruvate + D-glyceraldehyde 3-phosphate in the cytosol. KHG/KDPG aldolase, encoded by LF82_0546.

2-deoxy-D-glucose 6-phosphate degradation
- 2-deoxy-D-glucono-1,5-lactone + H2O → 2-deoxy-D-gluconate + H+ in the cytosol. RXN-18513, no gene assigned.
- 2-deoxy-D-gluconate + NAD+ → 3-dehydro-2-deoxy-D-gluconate + NADH + H+ in the cytosol. 2-deoxy-D-gluconate 3-dehydrogenase, encoded by LF82_1154.

UDP-N-acetyl-D-galactosamine biosynthesis III
- D-glucopyranose 6-phosphate ⇌ β-D-fructofuranose 6-phosphate in the cytosol. glucose-6-phosphate isomerase, encoded by LF82_1629.
- β-D-fructofuranose 6-phosphate + L-glutamine ⇌ D-glucosamine 6-phosphate + L-glutamate in the cytosol. glucosamine--fructose-6-phosphate aminotransferase, encoded by LF82_0844.

methylglyoxal degradation V
- (S)-lactate + 2 an oxidized c-type cytochrome → pyruvate + 2 a reduced c-type cytochrome + 2 H+ in the cytosol. L-lactate dehydrogenase [cytochrome], encoded by LF82_1207.

L-lactaldehyde degradation (anaerobic)
- (S)-propane-1,2-diol + NAD+ ⇌ (S)-lactaldehyde + NADH + H+ in the cytosol. Lactaldehyde reductase, encoded by LF82_0772.

(Kdo)2-lipid A biosynthesis I
- a dodecanoyl-[acp] + α-Kdo-(2->4)-α-Kdo-(2->6)-lipid IVA (E. coli) → α-Kdo-(2->4)-α-Kdo-(2->6)-(lauroyl)-lipid IVA (E. coli) + a soluble [acyl-carrier protein] in the cytosol. Lipid A biosynthesis lauroyl acyltransferase, encoded by LF82_1230.
- a myristoyl-[acp] + α-Kdo-(2->4)-α-Kdo-(2->6)-(lauroyl)-lipid IVA (E. coli) → α-D-Kdo-(2→4)-α-D-Kdo-(2→6)-lipid A (E. coli) + a soluble [acyl-carrier protein] in the cytosol. Lipid A biosynthesis, encoded by LF82_1231.

N-end rule pathway I (prokaryotic)
- an L-leucyl-[tRNALeu] + an N-terminal L-lysyl-[protein] → a [protein] N-terminal L-leucyl-L-lysine + H+ + a tRNALeu in the cytosol. Leucyl/phenylalanyl-tRNA--protein transferase, encoded by LF82_0006.
- an L-leucyl-[tRNALeu] + an N-terminal arginyl-[protein] → a [protein] N-terminal L-leucyl-L-arginine + a tRNALeu + H+ in the cytosol. Leucyl/phenylalanyl-tRNA--protein transferase, encoded by LF82_0006.

PWY0-1601
- L-lysine + H+ → cadaverine + CO2 in the cytosol. Lysine decarboxylase, constitutive, encoded by (LF82_1172) or (LF82_0254).

L-lysine degradation I
- L-lysine + H+ → cadaverine + CO2 in the cytosol. Lysine decarboxylase, constitutive, encoded by (LF82_1172) or (LF82_0254).

desferrioxamine E biosynthesis
- L-lysine + H+ → cadaverine + CO2 in the cytosol. Lysine decarboxylase, constitutive, encoded by (LF82_1172) or (LF82_0254).

bisucaberin biosynthesis
- L-lysine + H+ → cadaverine + CO2 in the cytosol. Lysine decarboxylase, constitutive, encoded by (LF82_1172) or (LF82_0254).

L-lysine degradation X
- L-lysine + H+ → cadaverine + CO2 in the cytosol. Lysine decarboxylase, constitutive, encoded by (LF82_1172) or (LF82_0254).

desferrioxamine B biosynthesis
- L-lysine + H+ → cadaverine + CO2 in the cytosol. Lysine decarboxylase, constitutive, encoded by (LF82_1172) or (LF82_0254).

aminopropylcadaverine biosynthesis
- L-lysine + H+ → cadaverine + CO2 in the cytosol. Lysine decarboxylase, constitutive, encoded by (LF82_1172) or (LF82_0254).

lupanine biosynthesis
- L-lysine + H+ → cadaverine + CO2 in the cytosol. Lysine decarboxylase, constitutive, encoded by (LF82_1172) or (LF82_0254).

mupirocin biosynthesis
- malonyl-CoA + a soluble [acyl-carrier protein] → coenzyme A + a malonyl-[acp] in the cytosol. Malonyl CoA-acyl carrier protein transacylase, encoded by LF82_0606.

fatty acid biosynthesis (plant mitochondria)
- malonyl-CoA + a soluble [acyl-carrier protein] → coenzyme A + a malonyl-[acp] in the cytosol. Malonyl CoA-acyl carrier protein transacylase, encoded by LF82_0606.

fatty acid biosynthesis initiation I
- acetyl-CoA + a [carboxyl-carrier protein dimer]-N6-carboxybiotinyl-L-lysine → malonyl-CoA + a [biotin carboxyl-carrier-protein dimer]-N6-biotinyl-L-lysine in the cytosol. acetyl-coenzyme A carboxylase carboxyl transferase, encoded by (LF82_0011) or (LF82_0008) or (LF82_0010).
- malonyl-CoA + a soluble [acyl-carrier protein] → coenzyme A + a malonyl-[acp] in the cytosol. Malonyl CoA-acyl carrier protein transacylase, encoded by LF82_0606.

D-xylose degradation IV
- glyoxylate + acetyl-CoA + H2O → H+ + (S)-malate + coenzyme A in the cytosol. Malate synthase A, encoded by (LF82_0829) or (LF82_0013).

crotonyl-CoA/ethylmalonyl-CoA/hydroxybutyryl-CoA cycle (engineered)
- glyoxylate + acetyl-CoA + H2O → H+ + (S)-malate + coenzyme A in the cytosol. Malate synthase A, encoded by (LF82_0829) or (LF82_0013).

L-arabinose degradation IV
- glyoxylate + acetyl-CoA + H2O → H+ + (S)-malate + coenzyme A in the cytosol. Malate synthase A, encoded by (LF82_0829) or (LF82_0013).

mannitol cycle
- D-mannitol 1-phosphate + NAD+ ⇌ H+ + β-D-fructofuranose 6-phosphate + NADH in the cytosol. Mannitol-1-phosphate 5-dehydrogenase, encoded by LF82_1407.
- keto-D-fructose → β-D-fructofuranose in the cytosol. RXN-14515, no gene assigned.

mannitol degradation I
- D-mannitol 1-phosphate + NAD+ ⇌ H+ + β-D-fructofuranose 6-phosphate + NADH in the cytosol. Mannitol-1-phosphate 5-dehydrogenase, encoded by LF82_1407.

beta-1,4-D-mannosyl-N-acetyl-D-glucosamine degradation
- α-D-mannose 1-phosphate ⇌ D-mannopyranose 6-phosphate in the cytosol. Phosphomannomutase, encoded by LF82_0346.
- D-mannopyranose 6-phosphate ⇌ β-D-fructofuranose 6-phosphate in the cytosol. Mannose-6-phosphate isomerase, encoded by LF82_1270.

D-mannose degradation I
- D-mannopyranose 6-phosphate ⇌ β-D-fructofuranose 6-phosphate in the cytosol. Mannose-6-phosphate isomerase, encoded by LF82_1270.

beta-(1,4)-mannan degradation
- α-D-mannose 1-phosphate ⇌ D-mannopyranose 6-phosphate in the cytosol. Phosphomannomutase, encoded by LF82_0346.
- D-mannopyranose 6-phosphate ⇌ β-D-fructofuranose 6-phosphate in the cytosol. Mannose-6-phosphate isomerase, encoded by LF82_1270.

1,5-anhydrofructose degradation
- D-mannopyranose 6-phosphate ⇌ β-D-fructofuranose 6-phosphate in the cytosol. Mannose-6-phosphate isomerase, encoded by LF82_1270.
- D-glucopyranose 6-phosphate ⇌ β-D-fructofuranose 6-phosphate in the cytosol. glucose-6-phosphate isomerase, encoded by LF82_1629.

mannitol degradation II
- D-mannopyranose 6-phosphate ⇌ β-D-fructofuranose 6-phosphate in the cytosol. Mannose-6-phosphate isomerase, encoded by LF82_1270.

PWY3O-1743
- D-mannopyranose 6-phosphate ⇌ β-D-fructofuranose 6-phosphate in the cytosol. Mannose-6-phosphate isomerase, encoded by LF82_1270.

mannitol biosynthesis
- D-mannopyranose 6-phosphate ⇌ β-D-fructofuranose 6-phosphate in the cytosol. Mannose-6-phosphate isomerase, encoded by LF82_1270.

L-cysteine degradation III
- 2-oxo-3-sulfanylpropanoate + a reduced thioredoxin → pyruvate + hydrogen sulfide + an oxidized thioredoxin in the cytosol. 3-mercaptopyruvate sulfurtransferase, encoded by LF82_2180.

S-methyl-5'-thioadenosine degradation IV
- S-methyl-5'-thioadenosine + H2O → 5-(methylsulfanyl)-D-ribose + adenine in the cytosol. MTA/SAH nucleosidase, encoded by LF82_1409.

S-methyl-5'-thioadenosine degradation I
- S-methyl-5'-thioadenosine + H2O → 5-(methylsulfanyl)-D-ribose + adenine in the cytosol. MTA/SAH nucleosidase, encoded by LF82_1409.

myo-inositol biosynthesis
- H2O + 1D-myo-inositol 3-monophosphate → myo-inositol + phosphate in the cytosol. Inositol-1-monophosphatase, encoded by LF82_2207.

N-acetylglucosamine degradation II
- N-Acetyl-D-glucosamine + ATP → N-acetyl-D-glucosamine 6-phosphate + H+ + ADP in the cytosol. N-acetyl-D-glucosamine kinase, encoded by LF82_1444.

NAD phosphorylation and transhydrogenation
- NAD+ + ATP → H+ + NADP+ + ADP in the cytosol. inorganic polyphosphate/ATP-Nad kinase, encoded by LF82_1437.
- NADPH [cytosol] + NAD+ [cytosol] + H+ [cytosol] ⇌ NADP+ [cytosol] + NADH [cytosol] + H+ [extracellular]. Nad(P) transhydrogenase, encoded by (LF82_1680) or (LF82_1679).

mitochondrial NADPH production (yeast)
- NAD+ + ATP → H+ + NADP+ + ADP in the cytosol. inorganic polyphosphate/ATP-Nad kinase, encoded by LF82_1437.

NAD phosphorylation and dephosphorylation
- NAD+ + ATP → H+ + NADP+ + ADP in the cytosol. inorganic polyphosphate/ATP-Nad kinase, encoded by LF82_1437.
- NADPH [cytosol] + NAD+ [cytosol] + H+ [cytosol] ⇌ NADP+ [cytosol] + NADH [cytosol] + H+ [extracellular]. Nad(P) transhydrogenase, encoded by (LF82_1680) or (LF82_1679).

PWY-8148
- NAD+ + ATP → H+ + NADP+ + ADP in the cytosol. inorganic polyphosphate/ATP-Nad kinase, encoded by LF82_1437.

aerobic respiration I (cytochrome c)
- 5 H+ [cytosol] + a ubiquinone [cytosol] + NADH [cytosol] ⇌ 4 H+ [extracellular] + NAD+ [cytosol] + an ubiquinol [cytosol]. NadH-quinone oxidoreductase, encoded by (LF82_1548) or (LF82_1541) or (LF82_1544) or (LF82_1549) or (LF82_1539) or (LF82_1543) or (LF82_1547) or (LF82_1551) or (LF82_1542) or (LF82_1550) or (LF82_1545) or (LF82_1546) or (LF82_1540).
- a ubiquinone + succinate → an ubiquinol + fumarate in the cytosol. Succinate dehydrogenase cytochrome b556 subunit, encoded by (LF82_2100) or (LF82_2097) or (LF82_2099) or (LF82_2098).

Fe(II) oxidation
- 5 H+ [cytosol] + a ubiquinone [cytosol] + NADH [cytosol] ⇌ 4 H+ [extracellular] + NAD+ [cytosol] + an ubiquinol [cytosol]. NadH-quinone oxidoreductase, encoded by (LF82_1548) or (LF82_1541) or (LF82_1544) or (LF82_1549) or (LF82_1539) or (LF82_1543) or (LF82_1547) or (LF82_1551) or (LF82_1542) or (LF82_1550) or (LF82_1545) or (LF82_1546) or (LF82_1540).

NADH to cytochrome bd oxidase electron transfer I
- 5 H+ [cytosol] + a ubiquinone [cytosol] + NADH [cytosol] ⇌ 4 H+ [extracellular] + NAD+ [cytosol] + an ubiquinol [cytosol]. NadH-quinone oxidoreductase, encoded by (LF82_1548) or (LF82_1541) or (LF82_1544) or (LF82_1549) or (LF82_1539) or (LF82_1543) or (LF82_1547) or (LF82_1551) or (LF82_1542) or (LF82_1550) or (LF82_1545) or (LF82_1546) or (LF82_1540).
- 2 an ubiquinol [cytosol] + dioxygen [cytosol] + 4 H+ [cytosol] → 2 a ubiquinone [cytosol] + 4 H+ [extracellular] + 2 H2O [cytosol]. Cytochrome bd-II oxidase, encoded by (LF82_0102) or (LF82_0401) or (LF82_0101) or (LF82_0400) or (LF82_3254).

NADH to cytochrome bo oxidase electron transfer I
- 5 H+ [cytosol] + a ubiquinone [cytosol] + NADH [cytosol] ⇌ 4 H+ [extracellular] + NAD+ [cytosol] + an ubiquinol [cytosol]. NadH-quinone oxidoreductase, encoded by (LF82_1548) or (LF82_1541) or (LF82_1544) or (LF82_1549) or (LF82_1539) or (LF82_1543) or (LF82_1547) or (LF82_1551) or (LF82_1542) or (LF82_1550) or (LF82_1545) or (LF82_1546) or (LF82_1540).
- dioxygen [cytosol] + 5 H+ [cytosol] + 2 an ubiquinol [cytosol] → 2 H2O [cytosol] + 2 a ubiquinone [cytosol] + 5 H+ [extracellular]. Cytochrome o ubiquinol oxidase protein cyoD, encoded by (LF82_0406) or (LF82_0407).

NAD salvage pathway III (to nicotinamide riboside)
- NAD+ + H2O → AMP + β-nicotinamide D-ribonucleotide + 2 H+ in the cytosol. NadH pyrophosphatase, encoded by LF82_1530.
- β-nicotinamide D-ribonucleotide + H2O → 1-(β-D ribofuranosyl)nicotinamide + phosphate in the cytosol. 5'-nucleotidase yfbR, encoded by (LF82_3053) or (LF82_3495).

CMP-N-acetylneuraminate biosynthesis I (eukaryotes)
- N-Acetyl-D-mannosamine + ATP → H+ + N-acetyl-D-mannosamine 6-phosphate + ADP in the cytosol. N-acetylmannosamine kinase, encoded by LF82_1449.

aldoxime degradation
- nicotinamide + H2O → ammonium + nicotinate in the cytosol. Pyrazinamidase/nicotinamidase, encoded by LF82_1676.

nitrate reduction IV (dissimilatory)
- nitrate + 2 a reduced [NapC protein] + 2 H+ → H2O + 2 an oxidized [NapC protein] + nitrite in the extracellular. Cytochrome c-type protein torC, encoded by (LF82_1452) or (LF82_2290) or (LF82_2285) or (LF82_1454) or (LF82_1521).

putrescine biosynthesis III
- H+ + L-ornithine → CO2 + putrescine in the cytosol. Ornithine decarboxylase, constitutive, encoded by (LF82_2162) or (LF82_2159).

superpathway of ornithine degradation
- H+ + L-ornithine → CO2 + putrescine in the cytosol. Ornithine decarboxylase, constitutive, encoded by (LF82_2162) or (LF82_2159).
- 4-aminobutanal ⇌ 1-pyrroline + H2O in the cytosol. rxn05118, no gene assigned.

oxalate degradation VI
- H+ + oxalyl-CoA → CO2 + formyl-CoA in the cytosol. oxalyl-CoA decarboxylase, encoded by LF82_1583.

oxalate degradation II
- H+ + oxalyl-CoA → CO2 + formyl-CoA in the cytosol. oxalyl-CoA decarboxylase, encoded by LF82_1583.
- formyl-CoA + oxalate ⇌ formate + oxalyl-CoA in the cytosol. Formyl-coenzyme A transferase, encoded by LF82_0731.

oxalate degradation III
- H+ + oxalyl-CoA → CO2 + formyl-CoA in the cytosol. oxalyl-CoA decarboxylase, encoded by LF82_1583.

chloramphenicol biosynthesis
- chorismate + L-glutamine ⇌ 4-amino-4-deoxychorismate + L-glutamate in the cytosol. Para-aminobenzoate synthase component 1, encoded by (LF82_1587) or (LF82_1586).

phosphopantothenate biosynthesis II
- (R)-pantothenate + ATP → H+ + (R)-4'-phosphopantothenate + ADP in the cytosol. Pantothenate kinase, encoded by LF82_0330.

superpathway of coenzyme A biosynthesis III (mammals)
- (R)-pantothenate + ATP → H+ + (R)-4'-phosphopantothenate + ADP in the cytosol. Pantothenate kinase, encoded by LF82_0330.

Methanobacterium thermoautotrophicum biosynthetic metabolism
- phosphoenolpyruvate + hydrogencarbonate → phosphate + oxaloacetate in the cytosol. Phosphoenolpyruvate carboxylase, encoded by LF82_1696.

CO2 fixation into oxaloacetate (anaplerotic)
- phosphoenolpyruvate + hydrogencarbonate → phosphate + oxaloacetate in the cytosol. Phosphoenolpyruvate carboxylase, encoded by LF82_1696.
- hydrogencarbonate + H+ ⇌ CO2 + H2O in the cytosol. Carbonic anhydrase 2, encoded by LF82_0264.

C4 photosynthetic carbon assimilation cycle, NADP-ME type
- phosphoenolpyruvate + hydrogencarbonate → phosphate + oxaloacetate in the cytosol. Phosphoenolpyruvate carboxylase, encoded by LF82_1696.
- hydrogencarbonate + H+ ⇌ CO2 + H2O in the cytosol. Carbonic anhydrase 2, encoded by LF82_0264.

D-sorbitol biosynthesis I
- D-glucopyranose 6-phosphate ⇌ β-D-fructofuranose 6-phosphate in the cytosol. glucose-6-phosphate isomerase, encoded by LF82_1629.

sucrose biosynthesis III
- D-glucopyranose 6-phosphate ⇌ β-D-fructofuranose 6-phosphate in the cytosol. glucose-6-phosphate isomerase, encoded by LF82_1629.

chitin biosynthesis
- α-D-glucopyranose 1-phosphate ⇌ D-glucopyranose 6-phosphate in the cytosol. Phosphoglucomutase, encoded by LF82_1632.
- D-glucopyranose 6-phosphate ⇌ β-D-fructofuranose 6-phosphate in the cytosol. glucose-6-phosphate isomerase, encoded by LF82_1629.

L-cysteine biosynthesis IX (Trichomonas vaginalis)
- 3-phospho-D-glycerate + NAD+ ⇌ H+ + 3-phosphooxypyruvate + NADH in the cytosol. D-3-phosphoglycerate dehydrogenase, encoded by LF82_2115.
- O-phospho-L-serine + 2-oxoglutarate ⇌ L-glutamate + 3-phosphooxypyruvate in the cytosol. Phosphoserine aminotransferase, encoded by LF82_2117.

cardiolipin biosynthesis II
- a CDP-diacylglycerol + sn-glycerol 3-phosphate → CMP + 1-(3-sn-phosphatidyl)-sn-glycerol 3-phosphate + H+ in the cytosol. CDP-diacylglycerol--glycerol-3-phosphate 3-phosphatidyltransferase, encoded by LF82_1635.
- 1-(3-sn-phosphatidyl)-sn-glycerol 3-phosphate + H2O → an L-1-phosphatidyl-sn-glycerol + phosphate in the cytosol. Phosphatidylglycerophosphatase B, encoded by (LF82_1633) or (LF82_1634).

phosphatidylglycerol biosynthesis II (non-plastidic)
- a CDP-diacylglycerol + sn-glycerol 3-phosphate → CMP + 1-(3-sn-phosphatidyl)-sn-glycerol 3-phosphate + H+ in the cytosol. CDP-diacylglycerol--glycerol-3-phosphate 3-phosphatidyltransferase, encoded by LF82_1635.
- 1-(3-sn-phosphatidyl)-sn-glycerol 3-phosphate + H2O → an L-1-phosphatidyl-sn-glycerol + phosphate in the cytosol. Phosphatidylglycerophosphatase B, encoded by (LF82_1633) or (LF82_1634).

phosphatidylglycerol biosynthesis I (plastidic)
- a CDP-diacylglycerol + sn-glycerol 3-phosphate → CMP + 1-(3-sn-phosphatidyl)-sn-glycerol 3-phosphate + H+ in the cytosol. CDP-diacylglycerol--glycerol-3-phosphate 3-phosphatidyltransferase, encoded by LF82_1635.
- 1-(3-sn-phosphatidyl)-sn-glycerol 3-phosphate + H2O → an L-1-phosphatidyl-sn-glycerol + phosphate in the cytosol. Phosphatidylglycerophosphatase B, encoded by (LF82_1633) or (LF82_1634).

cardiolipin biosynthesis III
- a CDP-diacylglycerol + sn-glycerol 3-phosphate → CMP + 1-(3-sn-phosphatidyl)-sn-glycerol 3-phosphate + H+ in the cytosol. CDP-diacylglycerol--glycerol-3-phosphate 3-phosphatidyltransferase, encoded by LF82_1635.
- 1-(3-sn-phosphatidyl)-sn-glycerol 3-phosphate + H2O → an L-1-phosphatidyl-sn-glycerol + phosphate in the cytosol. Phosphatidylglycerophosphatase B, encoded by (LF82_1633) or (LF82_1634).

cardiolipin biosynthesis I
- a CDP-diacylglycerol + sn-glycerol 3-phosphate → CMP + 1-(3-sn-phosphatidyl)-sn-glycerol 3-phosphate + H+ in the cytosol. CDP-diacylglycerol--glycerol-3-phosphate 3-phosphatidyltransferase, encoded by LF82_1635.
- 1-(3-sn-phosphatidyl)-sn-glycerol 3-phosphate + H2O → an L-1-phosphatidyl-sn-glycerol + phosphate in the cytosol. Phosphatidylglycerophosphatase B, encoded by (LF82_1633) or (LF82_1634).

sulfoacetaldehyde degradation I
- phosphate + acetyl-CoA ⇌ acetyl phosphate + coenzyme A in the cytosol. Phosphate acetyltransferase, encoded by LF82_1763.

sulfolactate degradation II
- phosphate + acetyl-CoA ⇌ acetyl phosphate + coenzyme A in the cytosol. Phosphate acetyltransferase, encoded by LF82_1763.

phosphatidylethanolamine biosynthesis I
- a CDP-diacylglycerol + L-serine → CMP + a 3-sn-phosphatidyl-L-serine + H+ in the cytosol. CDP-diacylglycerol--serine O-phosphatidyltransferase, encoded by LF82_1758.
- a 3-sn-phosphatidyl-L-serine + H+ → an L-1-phosphatidylethanolamine + CO2 in the cytosol. Phosphatidylserine decarboxylase proenzyme, encoded by LF82_1745.

superpathway of phospholipid biosynthesis II (plants)
- a CDP-diacylglycerol + L-serine → CMP + a 3-sn-phosphatidyl-L-serine + H+ in the cytosol. CDP-diacylglycerol--serine O-phosphatidyltransferase, encoded by LF82_1758.

streptomycin biosynthesis
- α-D-glucopyranose 1-phosphate ⇌ D-glucopyranose 6-phosphate in the cytosol. Phosphoglucomutase, encoded by LF82_1632.

starch degradation V
- α-D-glucopyranose 1-phosphate ⇌ D-glucopyranose 6-phosphate in the cytosol. Phosphoglucomutase, encoded by LF82_1632.
- a maltodextrin + D-glucopyranose ⇌ a maltodextrin + maltose in the cytosol. 4-α-glucosyltransferase, encoded by LF82_1264.

CDP-6-deoxy-D-gulose biosynthesis
- α-D-glucopyranose 1-phosphate ⇌ D-glucopyranose 6-phosphate in the cytosol. Phosphoglucomutase, encoded by LF82_1632.

starch degradation III
- α-D-glucopyranose 1-phosphate ⇌ D-glucopyranose 6-phosphate in the cytosol. Phosphoglucomutase, encoded by LF82_1632.